One subsystem of AGORA2 Aliivibrio fischeri ES114, a genome-scale metabolic model of Aliivibrio fischeri ES114, version 2.01: 10 reactions and 10 genes.

- apoprotein + CoA => acyl carrier protein + H+ + adenosine 3,5-bismonophosphate(4-) in the cytosol. acyl-carrier protein synthase (EC 2.7.8.7), encoded by Aliivibrio_fischeri_ES114__.RAST.CDS.2138.
- 3-methyl-2-oxobutanoate + H2O + 5,10-Methylenetetrahydrofolate => 2-Dehydropantoate + 5,6,7,8-Tetrahydrofolate in the cytosol. 3-methyl-2-oxobutanoate hydroxymethyltransferase (EC 2.1.2.11), encoded by Aliivibrio_fischeri_ES114__.RAST.CDS.3259 or Aliivibrio_fischeri_ES114__.RAST.CDS.2225.
- 2-Dehydropantoate + H+ + NADPH <=> NADP+ + (R)-Pantoate in the cytosol. 2 dehydropantoate 2 reductase (EC 1.1.1.169), encoded by Aliivibrio_fischeri_ES114__.RAST.CDS.2573 or Aliivibrio_fischeri_ES114__.RAST.CDS.720.
- beta-alanine + ATP + (R)-Pantoate => AMP + H+ + (R)-Pantothenate + Diphosphate in the cytosol. pantothenate synthase (EC 6.3.2.1), encoded by Aliivibrio_fischeri_ES114__.RAST.CDS.2226.
- ATP + (R)-Pantothenate => D-4-Phosphopantothenate + ADP + H+ in the cytosol. Pantothenate Kinase (EC 2.7.1.33), encoded by Aliivibrio_fischeri_ES114__.RAST.CDS.2471.
- D-4-Phosphopantothenate + ATP + L-cysteine => N-((R)-4-Phosphopantothenoyl)-L-cysteine + AMP + H+ + Diphosphate in the cytosol. Phosphopantothenate-Cysteine Ligase (EC 6.3.2.-, 6.3.2.5), encoded by Aliivibrio_fischeri_ES114__.RAST.CDS.125.
- N-((R)-4-Phosphopantothenoyl)-L-cysteine + H+ => CO2 + Pantetheine 4-phosphate in the cytosol. Phosphopantothenoylcysteine Decarboxylase (EC 4.1.1.36), encoded by Aliivibrio_fischeri_ES114__.RAST.CDS.125 and Aliivibrio_fischeri_ES114__.RAST.CDS.125.
- ATP + H+ + Pantetheine 4-phosphate => Dephospho-CoA + Diphosphate in the cytosol. Phosphopantetheine Adenylyltransferase (Ec 2.7.7.3), encoded by Aliivibrio_fischeri_ES114__.RAST.CDS.132.
- ATP + Dephospho-CoA => ADP + CoA + H+ in the cytosol. Dephospho Coenzyme A Kinase (EC 2.7.1.24), encoded by Aliivibrio_fischeri_ES114__.RAST.CDS.2244.
- D-4-Phosphopantothenate + CTP + L-cysteine => N-((R)-4-Phosphopantothenoyl)-L-cysteine + CMP + H+ + Diphosphate in the cytosol. (R)-4-Phosphopantothenate:L-Cysteine Ligase Ec:6.3.2.5, encoded by Aliivibrio_fischeri_ES114__.RAST.CDS.125.

Subsystem: CoA synthesis